A KEGG organism pathway
Organism: Sphingomonas sp. MS122 (Prokaryotes > Bacteria > Alphaproteobacteria > Sphingomonas)
Projected from a reference pathway through KEGG orthologs, so not all of it need apply to this organism.
Only part of this genome's gene assignments is listed here.

[Reactions]
  L-Tyrosine => L-Tyrosyl-tRNA(Tyr). ATP + L-Tyrosine + tRNA(Tyr) <=> AMP + Diphosphate + L-Tyrosyl-tRNA(Tyr) (R02918, EC 6.1.1.1). Catalysed by tyrosyl-tRNA synthetase: tyrS (ACO227_00045).
  L-Arginine => L-Arginyl-tRNA(Arg). ATP + L-Arginine + tRNA(Arg) <=> AMP + Diphosphate + L-Arginyl-tRNA(Arg) (R03646, EC 6.1.1.19). Catalysed by arginyl-tRNA synthetase: argS (ACO227_11370).
  L-Asparaginyl-tRNA(Asn) => L-Aspartyl-tRNA(Asn). L-Asparaginyl-tRNA(Asn) + L-Glutamate + Orthophosphate + ADP <=> L-Aspartyl-tRNA(Asn) + L-Glutamine + ATP + H2O (R04212, EC 6.3.5.6). Catalysed by aspartyl-tRNA(Asn)/glutamyl-tRNA(Gln) amidotransferase subunit B: gatB (ACO227_15005); aspartyl-tRNA(Asn)/glutamyl-tRNA(Gln) amidotransferase subunit C: gatC (ACO227_14990).
  L-Cysteine => L-Cysteinyl-tRNA(Cys). ATP + L-Cysteine + tRNA(Cys) <=> AMP + Diphosphate + L-Cysteinyl-tRNA(Cys) (R03650, EC 6.1.1.16). Catalysed by cysteinyl-tRNA synthetase: cysS (ACO227_19495).
  Glutaminyl-tRNA => L-Glutamyl-tRNA(Gln). Glutaminyl-tRNA + L-Glutamate + Orthophosphate + ADP <=> L-Glutamyl-tRNA(Gln) + L-Glutamine + ATP + H2O (R03905, EC 6.3.5.7). Catalysed by aspartyl-tRNA(Asn)/glutamyl-tRNA(Gln) amidotransferase subunit B: gatB; aspartyl-tRNA(Asn)/glutamyl-tRNA(Gln) amidotransferase subunit C: gatC.
  Glycine => Glycyl-tRNA(Gly). ATP + Glycine + tRNA(Gly) <=> AMP + Diphosphate + Glycyl-tRNA(Gly) (R03654, EC 6.1.1.14). Catalysed by glycyl-tRNA synthetase beta chain: glyS (ACO227_10240).
  L-Histidine => L-Histidyl-tRNA(His). ATP + L-Histidine + tRNA(His) <=> AMP + Diphosphate + L-Histidyl-tRNA(His) (R03655, EC 6.1.1.21). Catalysed by histidyl-tRNA synthetase: hisS (ACO227_02535).
  L-Isoleucine => L-Isoleucyl-tRNA(Ile). ATP + L-Isoleucine + tRNA(Ile) <=> AMP + Diphosphate + L-Isoleucyl-tRNA(Ile) (R03656, EC 6.1.1.5). Catalysed by isoleucyl-tRNA synthetase: ileS (ACO227_08570).
  L-Leucine => L-Leucyl-tRNA. ATP + L-Leucine + tRNA(Leu) <=> AMP + Diphosphate + L-Leucyl-tRNA (R03657, EC 6.1.1.4). Catalysed by leucyl-tRNA synthetase: leuS (ACO227_06625).
  L-Lysine => L-Lysyl-tRNA. ATP + L-Lysine + tRNA(Lys) <=> AMP + Diphosphate + L-Lysyl-tRNA (R03658, EC 6.1.1.6). Catalysed by lysyl-tRNA synthetase, class I: ACO227_07005.
  L-Methionyl-tRNA + 10-Formyltetrahydrofolate <=> Tetrahydrofolate + N-Formylmethionyl-tRNA (R03940, EC 2.1.2.9). Catalysed by methionyl-tRNA formyltransferase: fmt (ACO227_18235).
  L-Phenylalanine => L-Phenylalanyl-tRNA(Phe). ATP + L-Phenylalanine + tRNA(Phe) <=> AMP + Diphosphate + L-Phenylalanyl-tRNA(Phe) (R03660, EC 6.1.1.20). Catalysed by phenylalanyl-tRNA synthetase alpha chain: pheS (ACO227_05605); phenylalanyl-tRNA synthetase beta chain: pheT (ACO227_05610).
  L-Serine => L-Seryl-tRNA(Ser). ATP + L-Serine + tRNA(Ser) <=> AMP + Diphosphate + L-Seryl-tRNA(Ser) (R03662, EC 6.1.1.11). Catalysed by seryl-tRNA synthetase: serS (ACO227_15965).
  L-Threonine => L-Threonyl-tRNA(Thr). ATP + L-Threonine + tRNA(Thr) <=> AMP + Diphosphate + L-Threonyl-tRNA(Thr) (R03663, EC 6.1.1.3). Catalysed by threonyl-tRNA synthetase: thrS (ACO227_08760).
  L-Tryptophan => L-Tryptophanyl-tRNA(Trp). ATP + L-Tryptophan + tRNA(Trp) <=> AMP + Diphosphate + L-Tryptophanyl-tRNA(Trp) (R03664, EC 6.1.1.2). Catalysed by tryptophanyl-tRNA synthetase: trpS (ACO227_18980).
  L-Aspartate => L-Aspartyl-tRNA(Asp). tRNA(Asp) + L-Aspartate + ATP <=> L-Aspartyl-tRNA(Asp) + Diphosphate + AMP (R05577, EC 6.1.1.12). Catalysed by aspartyl-tRNA synthetase: aspS (ACO227_15670).
  L-Glutamate => L-Glutamyl-tRNA(Glu). tRNA(Glu) + L-Glutamate + ATP <=> L-Glutamyl-tRNA(Glu) + Diphosphate + AMP (R05578, EC 6.1.1.17). Catalysed by glutamyl-tRNA synthetase: gltX (ACO227_07300), gltX (ACO227_19580).
  L-Serine => L-Seryl-tRNA(Sec). ATP + L-Serine + tRNA(Sec) <=> AMP + Diphosphate + L-Seryl-tRNA(Sec) (R08218, EC 6.1.1.11). Catalysed by seryl-tRNA synthetase: serS.

The pathway described above: Aminoacyl-tRNA biosynthesis - Sphingomonas sp. MS122
KEGG pathway spms00970
Class: Genetic Information Processing > Translation
